AGORA2 Campylobacter jejuni subsp jejuni NCTC 11168 BN148: NAD metabolism
Organism: Campylobacter jejuni subsp jejuni NCTC 11168 BN148
12 reactions and 11 genes.

1. NAD Kinase, EC 2.7.1.23
   ATP + NAD+ → ADP + H+ + NADP+  (cytosol)
   Genes: BN148_RS03185

2. NAD kinase (dTTP), EC 2.7.1.23
   dTTP + NAD+ → dTDP + H+ + NADP+  (cytosol)
   Genes: BN148_RS03185

3. nicotinamide-nucleotide adenylyltransferase, EC 2.7.7.1, 2.7.7.18
   ATP + H+ + NMN → NAD+ + Diphosphate  (cytosol)
   Genes: BN148_RS06995

4. NMN phosphatase, EC 3.1.3.2
   ADP + H+ + NMN → ATP + N-Ribosylnicotinamide  (cytosol)
   Genes: BN148_RS02935

5. Purine-Nucleoside Phosphorylase, EC 2.4.2.-, 2.4.2.1
   phosphate + N-Ribosylnicotinamide ⇌ H+ + Nicotinamide + alpha-D-Ribose 1-phosphate  (cytosol)
   Genes: WP_002853142.1

6. nicotinamidase, EC 3.5.1.19
   H2O + Nicotinamide → Nicotinate + Ammonium  (cytosol)
   Genes: BN148_RS00600

7. NAPRTase, EC 2.4.2.11
   H+ + Nicotinate + 5-Phospho-alpha-D-ribose 1-diphosphate → Nicotinate D-ribonucleotide + Diphosphate  (cytosol)
   Genes: WP_002852389.1 or WP_002864197.1 or BN148_RS01105

8. Nicotinate-Nucleotide Adenylyltransferase, EC 2.7.7.1, 2.7.7.18
   ATP + H+ + Nicotinate D-ribonucleotide → Deamino-NAD+ + Diphosphate  (cytosol)
   Genes: 1211776.3.1373_4.peg

9. NAD synthase (nh3), EC 6.3.1.5, 6.3.5.1
   ATP + Deamino-NAD+ + Ammonium → AMP + H+ + NAD+ + Diphosphate  (cytosol)
   Genes: 1211776.3.791.peg

10. NAD Synthase (Glutamine-Hydrolysing), EC 6.3.5.1
   ATP + Deamino-NAD+ + L-glutamine + H2O → AMP + L-glutamate + H+ + NAD+ + Diphosphate  (cytosol)
   Genes: WP_002858611.1

11. Nicotinate-nucleotide dimethylbenzimidazole phosphoribosyltransferase, EC 2.4.2.21
   5,6-Dimethylbenzimidazole + Nicotinate D-ribonucleotide → N1-(5-Phospho-alpha-D-ribosyl)-5,6-dimethylbenzimidazole + H+ + Nicotinate  (cytosol)

12. nucleotide phosphatase, EC 2.4.2.1
   H+ + Nicotinate + alpha-D-Ribose 1-phosphate ⇌ Nicotinate D-ribonucleoside + phosphate  (cytosol)
   Genes: WP_002853142.1

Genes: BN148_RS03185, 1211776.3.791.peg, WP_002858611.1, WP_002852389.1, WP_002864197.1, BN148_RS01105, BN148_RS06995, BN148_RS02935, BN148_RS00600, 1211776.3.1373_4.peg, WP_002853142.1